Microbial metabolism in diverse environments - Eutypa lata (part 1 of 2)
KEGG pathway ela01120
Organism: Eutypa lata (Eukaryotes > Fungi > Ascomycetes > Sordariomycetes)
Projected from a reference pathway through KEGG orthologs, so not all of it need apply to this organism.
Only part of this genome's gene assignments is listed here.
Class: Pathway map

## Pentose phosphate pathway (Pentose phosphate cycle) (module M00004, complete in this genome)
Step 1: beta-D-Glucose 6-phosphate <=> D-Glucono-1,5-lactone 6-phosphate. beta-D-Glucose 6-phosphate + NADP+ <=> D-Glucono-1,5-lactone 6-phosphate + NADPH + H+ (R02736, EC 1.1.1.363, 1.1.1.49). Catalysed by glucose-6-phosphate 1-dehydrogenase: UCREL1_9191. Alternatively: beta-D-Glucose 6-phosphate + NAD+ <=> D-Glucono-1,5-lactone 6-phosphate + NADH + H+ (R10907, EC 1.1.1.363). Catalysed by glucose-6-phosphate 1-dehydrogenase: UCREL1_9191.
Step 2: D-Glucono-1,5-lactone 6-phosphate <=> 6-Phospho-D-gluconate. D-Glucono-1,5-lactone 6-phosphate + H2O <=> 6-Phospho-D-gluconate (R02035, EC 3.1.1.31). Catalysed by 6-phosphogluconolactonase: UCREL1_4539.
Step 3: 6-Phospho-D-gluconate <=> D-Ribulose 5-phosphate. 6-Phospho-D-gluconate + NADP+ <=> D-Ribulose 5-phosphate + CO2 + NADPH + H+ (R01528, EC 1.1.1.44). Catalysed by 6-phosphogluconate dehydrogenase: UCREL1_1178, UCREL1_4635. Alternatively: 6-Phospho-D-gluconate + NAD+ <=> D-Ribulose 5-phosphate + CO2 + NADH + H+ (R10221, EC 1.1.1.343). Catalysed by 6-phosphogluconate dehydrogenase: UCREL1_1178, UCREL1_4635.
Step 4: D-Ribulose 5-phosphate <=> D-Xylulose 5-phosphate (R01529, EC 5.1.3.1). Catalysed by ribulose-phosphate 3-epimerase: UCREL1_4166.
Step 5: From the product of step 3: D-Ribulose 5-phosphate <=> D-Ribose 5-phosphate. D-Ribose 5-phosphate <=> D-Ribulose 5-phosphate (R01056, EC 5.3.1.6). Catalysed by ribose 5-phosphate isomerase A: UCREL1_9325; ribose 5-phosphate isomerase B: UCREL1_9084.
Step 6: D-Ribose 5-phosphate + D-Xylulose 5-phosphate <=> Sedoheptulose 7-phosphate + D-Glyceraldehyde 3-phosphate. Sedoheptulose 7-phosphate + D-Glyceraldehyde 3-phosphate <=> D-Ribose 5-phosphate + D-Xylulose 5-phosphate (R01641, EC 2.2.1.1). Catalysed by transketolase: UCREL1_7350.
Step 7: Sedoheptulose 7-phosphate + D-Glyceraldehyde 3-phosphate <=> D-Erythrose 4-phosphate + D-Fructose 6-phosphate (R08575, EC 2.2.1.2). Catalysed by transaldolase: UCREL1_8456.
Step 8: D-Erythrose 4-phosphate + D-Xylulose 5-phosphate <=> D-Fructose 6-phosphate + D-Glyceraldehyde 3-phosphate. D-Fructose 6-phosphate + D-Glyceraldehyde 3-phosphate <=> D-Erythrose 4-phosphate + D-Xylulose 5-phosphate (R01067, EC 2.2.1.1). Catalysed by transketolase: UCREL1_7350.
Step 9: D-Fructose 6-phosphate <=> alpha-D-Glucose 6-phosphate. alpha-D-Glucose 6-phosphate <=> D-Fructose 6-phosphate (R13199, EC 5.3.1.9). Catalysed by glucose-6-phosphate isomerase: UCREL1_9305.
Step 10: alpha-D-Glucose 6-phosphate <=> beta-D-Glucose 6-phosphate (R02739, EC 5.1.3.15, 5.3.1.9). Catalysed by glucose-6-phosphate 1-epimerase: UCREL1_967; glucose-6-phosphate isomerase: UCREL1_9305.

## Formaldehyde assimilation, xylulose monophosphate pathway (module M00344, complete in this genome)
Step 1: Formaldehyde <=> Glycerone. D-Xylulose 5-phosphate + Formaldehyde <=> D-Glyceraldehyde 3-phosphate + Glycerone (R01440, EC 2.2.1.3). Catalysed by dihydroxyacetone synthase: UCREL1_10531, UCREL1_1117.
Step 2: Glycerone <=> Glycerone phosphate. ATP + Glycerone <=> ADP + Glycerone phosphate (R01011, EC 2.7.1.29). Catalysed by triose/dihydroxyacetone kinase / FAD-AMP lyase (cyclizing): UCREL1_5454, UCREL1_9085.
Step 3: Glycerone phosphate <=> D-Fructose 1,6-bisphosphate. D-Fructose 1,6-bisphosphate <=> Glycerone phosphate + D-Glyceraldehyde 3-phosphate (R01068, EC 4.1.2.13). Catalysed by fructose-bisphosphate aldolase, class II: UCREL1_2270, UCREL1_3713, UCREL1_3870, UCREL1_9086.
Step 4: D-Fructose 1,6-bisphosphate <=> D-Fructose 6-phosphate. D-Fructose 1,6-bisphosphate + H2O <=> D-Fructose 6-phosphate + Orthophosphate (R00762, EC 3.1.3.11). Catalysed by fructose-1,6-bisphosphatase I: UCREL1_5939.

## Assimilatory sulfate reduction, sulfate => H2S (module M00176, complete in this genome)
Step 1: Sulfate <=> Adenylyl sulfate. ATP + Sulfate <=> Diphosphate + Adenylyl sulfate (R00529, EC 2.7.7.4). Catalysed by sulfate adenylyltransferase: UCREL1_10300.
Step 2: Adenylyl sulfate <=> 3'-Phosphoadenylyl sulfate. ATP + Adenylyl sulfate <=> ADP + 3'-Phosphoadenylyl sulfate (R00509, EC 2.7.1.25). Catalysed by adenylylsulfate kinase: UCREL1_5301.
Step 3: 3'-Phosphoadenylyl sulfate <=> Sulfite. Thioredoxin + 3'-Phosphoadenylyl sulfate <=> Thioredoxin disulfide + Sulfite + Adenosine 3',5'-bisphosphate (R02021, EC 1.8.4.8). Catalysed by phosphoadenosine phosphosulfate reductase: UCREL1_11345.
Step 4: Sulfite <=> Hydrogen sulfide. Hydrogen sulfide + 3 NADP+ + 3 H2O <=> Sulfite + 3 NADPH + 3 H+ (R00858, EC 1.8.1.2). Catalysed by sulfite reductase (NADPH) flavoprotein alpha-component: UCREL1_6658; sulfite reductase (NADPH) hemoprotein beta-component: UCREL1_9326.

## Assimilatory nitrate reduction, nitrate => ammonia (module M00531, complete in this genome)
Step 1: Nitrate <=> Nitrite. Nitrite + NAD+ + H2O <=> Nitrate + NADH + H+ (R00794, EC 1.7.1.1, 1.7.1.2). Catalysed by nitrate reductase (NAD(P)H): UCREL1_11259. Alternatively: Nitrite + NADP+ + H2O <=> Nitrate + NADPH + H+ (R00796, EC 1.7.1.2, 1.7.1.3). Catalysed by nitrate reductase (NAD(P)H): UCREL1_11259.
Step 2: Nitrite <=> Ammonia. Ammonia + 3 NAD+ + 2 H2O <=> Nitrite + 3 NADH + 3 H+ (R00787, EC 1.7.1.4). Catalysed by nitrite reductase (NAD(P)H): UCREL1_8516. Alternatively: Ammonia + 3 NADP+ + 2 H2O <=> Nitrite + 3 NADPH + 3 H+ (R00789, EC 1.7.1.4). Catalysed by nitrite reductase (NAD(P)H): UCREL1_8516.

## Reductive pentose phosphate cycle (Calvin cycle) (module M00165, partly present)
Step 1: CO2 + D-Ribulose 1,5-bisphosphate <=> 3-Phospho-D-glycerate. Reaction R00024.
Step 2: 3-Phospho-D-glycerate <=> 3-Phospho-D-glyceroyl phosphate. ATP + 3-Phospho-D-glycerate <=> ADP + 3-Phospho-D-glyceroyl phosphate (R01512, EC 2.7.2.3). Catalysed by phosphoglycerate kinase: UCREL1_4443.
Step 3: 3-Phospho-D-glyceroyl phosphate <=> D-Glyceraldehyde 3-phosphate. D-Glyceraldehyde 3-phosphate + Orthophosphate + NAD+ <=> 3-Phospho-D-glyceroyl phosphate + NADH + H+ (R01061, EC 1.2.1.12). Catalysed by glyceraldehyde 3-phosphate dehydrogenase (phosphorylating): UCREL1_6357.
Step 4: D-Glyceraldehyde 3-phosphate <=> Glycerone phosphate (R01015, EC 5.3.1.1). Catalysed by triosephosphate isomerase (TIM): UCREL1_8308, UCREL1_9083.
Step 5: D-Glyceraldehyde 3-phosphate + Glycerone phosphate <=> D-Fructose 1,6-bisphosphate. Reaction R01068 (UCREL1_2270, UCREL1_3713, UCREL1_3870, UCREL1_9086), as in step 3 of module M00344.
Step 6: D-Fructose 1,6-bisphosphate <=> D-Fructose 6-phosphate. Reaction R00762 (UCREL1_5939), as in step 4 of module M00344.
Step 7: D-Fructose 6-phosphate + D-Glyceraldehyde 3-phosphate <=> D-Erythrose 4-phosphate + D-Xylulose 5-phosphate. Reaction R01067 (UCREL1_7350), as in step 8 of module M00004.
Step 8: D-Erythrose 4-phosphate + Glycerone phosphate <=> Sedoheptulose 1,7-bisphosphate. Sedoheptulose 1,7-bisphosphate <=> Glycerone phosphate + D-Erythrose 4-phosphate (R01829, EC 4.1.2.13). Catalysed by fructose-bisphosphate aldolase, class II: UCREL1_2270, UCREL1_3713, UCREL1_3870, UCREL1_9086.
Step 9: From the product of step 7: D-Erythrose 4-phosphate + D-Fructose 6-phosphate <=> Sedoheptulose 7-phosphate + D-Glyceraldehyde 3-phosphate. Reaction R08575 (UCREL1_8456), as in step 7 of module M00004.
Step 10: From the product of step 8: Sedoheptulose 1,7-bisphosphate <=> Sedoheptulose 7-phosphate. Sedoheptulose 1,7-bisphosphate + H2O <=> Sedoheptulose 7-phosphate + Orthophosphate (R01845, EC 3.1.3.37). Catalysed by sedoheptulose-bisphosphatase: UCREL1_1886.
Step 11: Sedoheptulose 7-phosphate + D-Glyceraldehyde 3-phosphate <=> D-Ribose 5-phosphate + D-Xylulose 5-phosphate. Reaction R01641 (UCREL1_7350), as in step 6 of module M00004.
Step 12: D-Ribose 5-phosphate <=> D-Ribulose 5-phosphate. Reaction R01056 (UCREL1_9325, UCREL1_9084), as in step 5 of module M00004.
Step 13: From the product of step 11: D-Xylulose 5-phosphate <=> D-Ribulose 5-phosphate. Reaction R01529 (UCREL1_4166), as in step 4 of module M00004.
Step 14: D-Ribulose 5-phosphate <=> D-Ribulose 1,5-bisphosphate. Reaction R01523.

## Galacturonate degradation, fungi, galacturonate => glycerol (module M00630, partly present)
Step 1: D-Galacturonate <=> L-Galactonate. L-Galactonate + NADP+ <=> D-Galacturonate + NADPH + H+ (R07676, EC 1.1.1.365). Catalysed by D-galacturonate reductase: UCREL1_6384.
Step 2: L-Galactonate <=> 2-Dehydro-3-deoxy-L-galactonate. L-Galactonate <=> 2-Dehydro-3-deoxy-L-galactonate + H2O (R10532, EC 4.2.1.146). Catalysed by L-galactonate dehydratase: UCREL1_8211.
Step 3: 2-Dehydro-3-deoxy-L-galactonate <=> L-Glyceraldehyde. 2-Dehydro-3-deoxy-L-galactonate <=> Pyruvate + L-Glyceraldehyde (R10550, EC 4.1.2.54). Catalysed by L-threo-3-deoxy-hexylosonate aldolase: UCREL1_9196.
Step 4: L-Glyceraldehyde <=> Glycerol. Reaction R10563.

## C4-dicarboxylic acid cycle, phosphoenolpyruvate carboxykinase type (module M00170, partly present)
Step 1: Phosphoenolpyruvate <=> Oxaloacetate. Reaction R00345.
Step 2: Oxaloacetate <=> L-Aspartate. L-Aspartate + 2-Oxoglutarate <=> Oxaloacetate + L-Glutamate (R00355, EC 2.6.1.1). Catalysed by aspartate aminotransferase, cytoplasmic: UCREL1_4128; aspartate aminotransferase, mitochondrial: UCREL1_3343.
Step 3: L-Aspartate <=> Oxaloacetate. Reaction R00355 (UCREL1_4128, UCREL1_3343), as in step 2 of module M00170.
Step 4: Oxaloacetate <=> Phosphoenolpyruvate. ATP + Oxaloacetate <=> ADP + Phosphoenolpyruvate + CO2 (R00341, EC 4.1.1.49). Catalysed by phosphoenolpyruvate carboxykinase (ATP): UCREL1_10072.

## Further reactions
- Acetyl-CoA <=> Malonyl-CoA. ATP + Acetyl-CoA + HCO3- <=> ADP + Orthophosphate + Malonyl-CoA (R00742, EC 6.4.1.2). Catalysed by acetyl-CoA carboxylase / biotin carboxylase 1: UCREL1_5819.
- 3-Hydroxypropionyl-CoA <=> Propenoyl-CoA. 3-Hydroxypropionyl-CoA <=> Propenoyl-CoA + H2O (R03045, EC 4.2.1.17). Catalysed by enoyl-CoA hydratase: UCREL1_536, UCREL1_6082.
- Succinate <=> Fumarate. Quinone + Succinate <=> Hydroquinone + Fumarate (R02164, EC 1.3.5.1). Catalysed by succinate dehydrogenase (ubiquinone) flavoprotein subunit: UCREL1_6930; succinate dehydrogenase (ubiquinone) iron-sulfur subunit: UCREL1_7190.
- Fumarate <=> (S)-Malate. (S)-Malate <=> Fumarate + H2O (R01082, EC 4.2.1.2). Catalysed by fumarate hydratase, class II: UCREL1_9043.
- Crotonoyl-CoA <=> (S)-3-Hydroxybutanoyl-CoA. (S)-3-Hydroxybutanoyl-CoA <=> Crotonoyl-CoA + H2O (R03026, EC 4.2.1.17). Catalysed by enoyl-CoA hydratase: UCREL1_536, UCREL1_6082.
- (S)-3-Hydroxybutanoyl-CoA <=> Acetoacetyl-CoA. (S)-3-Hydroxybutanoyl-CoA + NAD+ <=> Acetoacetyl-CoA + NADH + H+ (R01975, EC 1.1.1.35). Catalysed by 3-hydroxyacyl-CoA dehydrogenase: UCREL1_1123.
- Acetoacetyl-CoA <=> Acetyl-CoA. 2 Acetyl-CoA <=> CoA + Acetoacetyl-CoA (R00238, EC 2.3.1.9). Catalysed by acetyl-CoA C-acetyltransferase: UCREL1_2449, UCREL1_5093.
- Oxaloacetate <=> (S)-Malate. (S)-Malate + NAD+ <=> Oxaloacetate + NADH + H+ (R00342, EC 1.1.1.37). Catalysed by malate dehydrogenase: UCREL1_10298, UCREL1_10320.
- 2-Oxoglutarate <=> Isocitrate. Isocitrate + NADP+ <=> 2-Oxoglutarate + CO2 + NADPH + H+ (R00267, EC 1.1.1.42). Catalysed by isocitrate dehydrogenase: UCREL1_8502.
- Isocitrate <=> cis-Aconitate. Isocitrate <=> cis-Aconitate + H2O (R01900, EC 4.2.1.3). Catalysed by aconitate hydratase: UCREL1_7711.
- cis-Aconitate <=> Citrate. Citrate <=> cis-Aconitate + H2O (R01325, EC 4.2.1.3). Catalysed by aconitate hydratase: UCREL1_7711.
- Citrate <=> Acetyl-CoA. ATP + Citrate + CoA <=> ADP + Orthophosphate + Acetyl-CoA + Oxaloacetate (R00352, EC 2.3.3.8). Catalysed by ATP citrate (pro-S)-lyase: UCREL1_10601, UCREL1_10602.
- 2-Oxoglutarate + Acetyl-CoA <=> (R)-2-Hydroxybutane-1,2,4-tricarboxylate. Acetyl-CoA + H2O + 2-Oxoglutarate <=> (R)-2-Hydroxybutane-1,2,4-tricarboxylate + CoA (R00271, EC 2.3.3.14). Catalysed by homocitrate synthase: UCREL1_11150.
- (Z)-But-1-ene-1,2,4-tricarboxylate <=> Homoisocitrate. Homoisocitrate <=> (Z)-But-1-ene-1,2,4-tricarboxylate + H2O (R04371, EC 4.2.1.36). Catalysed by homoaconitate hydratase: UCREL1_5880.
- Homoisocitrate <=> 2-Oxoadipate. Homoisocitrate + NAD+ <=> 2-Oxoadipate + CO2 + NADH + H+ (R01934, EC 1.1.1.87). Catalysed by homoisocitrate dehydrogenase: UCREL1_9930.
- Oxaloacetate + Acetyl-CoA <=> Citrate. Citrate + CoA <=> Acetyl-CoA + H2O + Oxaloacetate (R00351, EC 2.3.3.1). Catalysed by citrate synthase: UCREL1_10582, UCREL1_2865, UCREL1_6742, UCREL1_7443, UCREL1_9269.
- Isocitrate <=> Oxalosuccinate. Isocitrate + NADP+ <=> Oxalosuccinate + NADPH + H+ (R01899, EC 1.1.1.42). Catalysed by isocitrate dehydrogenase: UCREL1_8502.
- Oxalosuccinate <=> 2-Oxoglutarate. Oxalosuccinate <=> 2-Oxoglutarate + CO2 (R00268, EC 1.1.1.42). Catalysed by isocitrate dehydrogenase: UCREL1_8502.
- 2-Oxoglutarate <=> L-Glutamate. L-Glutamate + NADP+ + H2O <=> 2-Oxoglutarate + Ammonia + NADPH + H+ (R00248, EC 1.4.1.4). Catalysed by glutamate dehydrogenase (NADP+): UCREL1_219.
- 5-Oxopentanoate <=> Glutarate. 5-Oxopentanoate + NAD+ + H2O <=> Glutarate + NADH + H+ (R02401, EC 1.2.1.20). Catalysed by succinate-semialdehyde dehydrogenase / glutarate-semialdehyde dehydrogenase: UCREL1_3357, UCREL1_7477.
- Glutaryl-CoA <=> Crotonoyl-CoA. Glutaryl-CoA + Electron-transferring flavoprotein <=> Crotonoyl-CoA + Reduced electron-transferring flavoprotein + CO2 (R02488, EC 1.3.8.6). Catalysed by glutaryl-CoA dehydrogenase: UCREL1_9119.
- Glycine <=> L-Serine. 5,10-Methylenetetrahydrofolate + Glycine + H2O <=> Tetrahydrofolate + L-Serine (R00945, EC 2.1.2.1). Catalysed by glycine hydroxymethyltransferase: UCREL1_3090, UCREL1_7810.
- L-Serine <=> Hydroxypyruvate. L-Serine + Glyoxylate <=> Hydroxypyruvate + Glycine (R00588, EC 2.6.1.45). Catalysed by alanine-glyoxylate transaminase / serine-glyoxylate transaminase / serine-pyruvate transaminase: UCREL1_265.
- Hydroxypyruvate <=> D-Glycerate. D-Glycerate + NAD+ <=> Hydroxypyruvate + NADH + H+ (R01388, EC 1.1.1.26). Catalysed by glyoxylate reductase: UCREL1_1347.
- D-Glycerate <=> 2-Phospho-D-glycerate. D-Glycerate + ATP <=> 2-Phospho-D-glycerate + ADP (R08572, EC 2.7.1.165). Catalysed by glycerate 2-kinase: UCREL1_11204.
- 2-Phospho-D-glycerate <=> Phosphoenolpyruvate. 2-Phospho-D-glycerate <=> Phosphoenolpyruvate + H2O (R00658, EC 4.2.1.11). Catalysed by enolase 1/2/3: UCREL1_4680.
- 5-Carboxy-2-pentenoyl-CoA <=> (3S)-3-Hydroxyadipyl-CoA. 5-Carboxy-2-pentenoyl-CoA + H2O <=> (3S)-3-Hydroxyadipyl-CoA (R06942, EC 4.2.1.17). Catalysed by enoyl-CoA hydratase: UCREL1_536, UCREL1_6082.
- (3S)-3-Hydroxyadipyl-CoA <=> 3-Oxoadipyl-CoA. (3S)-3-Hydroxyadipyl-CoA + NAD+ <=> 3-Oxoadipyl-CoA + NADH + H+ (R06941, EC 1.1.1.157, 1.1.1.35). Catalysed by 3-hydroxyacyl-CoA dehydrogenase: UCREL1_1123; 3-hydroxybutyryl-CoA dehydrogenase: UCREL1_9408.
- Pyruvate <=> L-Alanine. L-Alanine + 2-Oxoglutarate <=> Pyruvate + L-Glutamate (R00258, EC 2.6.1.2). Catalysed by alanine transaminase: UCREL1_11213.
- Acetate <=> Acetyl phosphate. ATP + Acetate <=> ADP + Acetyl phosphate (R00315, EC 2.7.2.1). Catalysed by acetate kinase: UCREL1_1823.
- Acetate <=> Acetyl-CoA. ATP + Acetate + CoA <=> AMP + Diphosphate + Acetyl-CoA (R00235, EC 6.2.1.1). Catalysed by acetyl-CoA synthetase: UCREL1_11695.
- Formate + Tetrahydrofolate <=> 10-Formyltetrahydrofolate. Tetrahydrofolate + Formate + ATP <=> ADP + Orthophosphate + 10-Formyltetrahydrofolate (R00943, EC 6.3.4.3). Catalysed by methylenetetrahydrofolate dehydrogenase (NADP+) / methenyltetrahydrofolate cyclohydrolase / formyltetrahydrofolate synthetase: UCREL1_10121.
- 10-Formyltetrahydrofolate <=> 5,10-Methenyltetrahydrofolate. 5,10-Methenyltetrahydrofolate + H2O <=> 10-Formyltetrahydrofolate + H+ (R01655, EC 3.5.4.9). Catalysed by methylenetetrahydrofolate dehydrogenase (NADP+) / methenyltetrahydrofolate cyclohydrolase / formyltetrahydrofolate synthetase: UCREL1_10121.
- 5,10-Methenyltetrahydrofolate <=> 5,10-Methylenetetrahydrofolate. 5,10-Methylenetetrahydrofolate + NADP+ <=> 5,10-Methenyltetrahydrofolate + NADPH (R01220, EC 1.5.1.5). Catalysed by methylenetetrahydrofolate dehydrogenase (NADP+) / methenyltetrahydrofolate cyclohydrolase / formyltetrahydrofolate synthetase: UCREL1_10121.
- (2R)-3-Sulfolactate <=> 3-Sulfopyruvate. (2R)-3-Sulfolactate + NAD+ <=> 3-Sulfopyruvate + NADH + H+ (R07136, EC 1.1.1.37). Catalysed by malate dehydrogenase: UCREL1_10298, UCREL1_10320.
- D-Galactonate <=> 2-Dehydro-3-deoxy-D-galactonate. D-Galactonate <=> 2-Dehydro-3-deoxy-D-galactonate + H2O (R03033, EC 4.2.1.6). Catalysed by galactonate dehydratase: UCREL1_1830, UCREL1_9606.
- L-Aspartate <=> 4-Phospho-L-aspartate. ATP + L-Aspartate <=> ADP + 4-Phospho-L-aspartate (R00480, EC 2.7.2.4). Catalysed by aspartate kinase: UCREL1_9510.
- 4-Phospho-L-aspartate <=> L-Aspartate 4-semialdehyde. L-Aspartate 4-semialdehyde + Orthophosphate + NADP+ <=> 4-Phospho-L-aspartate + NADPH + H+ (R02291, EC 1.2.1.11). Catalysed by aspartate-semialdehyde dehydrogenase: UCREL1_1217.
- 3-Oxopropanoate <=> Acetyl-CoA. 3-Oxopropanoate + CoA + NAD+ <=> Acetyl-CoA + CO2 + NADH + H+ (R00705, EC 1.2.1.18, 1.2.1.27). Catalysed by malonate-semialdehyde dehydrogenase (acetylating) / methylmalonate-semialdehyde dehydrogenase: UCREL1_10074, UCREL1_6771, UCREL1_7827.
- 3-Oxopropanoate <=> Acetyl-CoA. 3-Oxopropanoate + CoA + NADP+ <=> Acetyl-CoA + CO2 + NADPH + H+ (R00706, EC 1.2.1.18). Catalysed by malonate-semialdehyde dehydrogenase (acetylating) / methylmalonate-semialdehyde dehydrogenase: UCREL1_10074, UCREL1_6771, UCREL1_7827.
- D-Fructose 6-phosphate <=> D-Fructose 1,6-bisphosphate. ATP + D-Fructose 6-phosphate <=> ADP + D-Fructose 1,6-bisphosphate (R00756, EC 2.7.1.11). Catalysed by 6-phosphofructokinase 1: UCREL1_7894.
- (S)-Malate <=> Pyruvate + CO2. (S)-Malate + NADP+ <=> Pyruvate + CO2 + NADPH + H+ (R00216, EC 1.1.1.40). Catalysed by malate dehydrogenase (oxaloacetate-decarboxylating)(NADP+): UCREL1_9260.
- Catechol <=> cis,cis-Muconate. Catechol + Oxygen <=> cis,cis-Muconate (R00817, EC 1.13.11.1). Catalysed by catechol 1,2-dioxygenase: UCREL1_190, UCREL1_9456.
- 2-Methylcitrate <=> (Z)-But-2-ene-1,2,3-tricarboxylate. 2-Methylcitrate <=> (Z)-But-2-ene-1,2,3-tricarboxylate + H2O (R04424, EC 4.2.1.79). Catalysed by 2-methylcitrate dehydratase: UCREL1_4976.
- Acetaldehyde <=> Acetate. Acetaldehyde + NAD+ + H2O <=> Acetate + NADH + H+ (R00710, EC 1.2.1.3). Catalysed by aldehyde dehydrogenase (NAD+): UCREL1_10039, UCREL1_10809, UCREL1_1222, UCREL1_1407, UCREL1_1700, UCREL1_4526, UCREL1_4791, UCREL1_8113.
- Ethylene oxide <=> Ethylene glycol. Ethylene oxide + H2O <=> Ethylene glycol (R05842, EC 3.3.2.10). Catalysed by soluble epoxide hydrolase / lipid-phosphate phosphatase: UCREL1_10468, UCREL1_2213, UCREL1_3351, UCREL1_9854.
- Glycolate <=> Glyoxylate. Glycolate + Oxygen <=> Glyoxylate + Hydrogen peroxide (R00475, EC 1.1.3.15). Catalysed by (S)-2-hydroxy-acid oxidase: UCREL1_10073.
- Glycolate <=> Glyoxylate. Glycolate + NAD+ <=> Glyoxylate + NADH + H+ (R00717, EC 1.1.1.26). Catalysed by glyoxylate reductase: UCREL1_1347.
- 3-Hydroxypropanoate <=> 3-Oxopropanoate. 3-Hydroxypropanoate + NAD+ <=> 3-Oxopropanoate + NADH + H+ (R01608, EC 1.1.1.59). Catalysed by 3-hydroxyisobutyrate/3-hydroxypropionate dehydrogenase: UCREL1_3303, UCREL1_4347, UCREL1_4352.
- Succinate <=> Succinyl-CoA. ITP + Succinate + CoA <=> IDP + Orthophosphate + Succinyl-CoA (R00727, EC 6.2.1.4). Catalysed by succinyl-CoA synthetase alpha subunit: UCREL1_2442; succinyl-CoA synthetase beta subunit: UCREL1_4312.
- Fumarate + Acetoacetate <=> 4-Fumarylacetoacetate. Acetoacetate + Fumarate <=> 4-Fumarylacetoacetate + H2O (R01364, EC 3.7.1.2). Catalysed by fumarylacetoacetase: UCREL1_8126.
- (S)-Malate <=> Glyoxylate. (S)-Malate + CoA <=> Acetyl-CoA + H2O + Glyoxylate (R00472, EC 2.3.3.9). Catalysed by malate synthase: UCREL1_9042.
- Pyruvate <=> Phosphoenolpyruvate. ATP + Pyruvate <=> ADP + Phosphoenolpyruvate (R00200, EC 2.7.1.40). Catalysed by pyruvate kinase: UCREL1_1553.
- Pyruvate <=> Acetyl-CoA. Pyruvate + CoA + NAD+ <=> Acetyl-CoA + CO2 + NADH + H+ (R00209, EC 1.2.1.104). Catalysed by pyruvate dehydrogenase E1 component subunit alpha: UCREL1_10520; pyruvate dehydrogenase E1 component subunit beta: UCREL1_1696; dihydrolipoyl dehydrogenase: UCREL1_3410; pyruvate dehydrogenase E2 component (dihydrolipoyllysine-residue acetyltransferase): UCREL1_5755.
- Pyruvate + Succinate semialdehyde <=> 2,4-Dihydroxyhept-2-enedioate. Succinate semialdehyde + Pyruvate <=> 2,4-Dihydroxyhept-2-enedioate (R01647, EC 4.1.2.52). Catalysed by 4-hydroxy-2-oxoheptanedioate aldolase: UCREL1_585, UCREL1_5917.
- Succinate semialdehyde <=> Succinate. Succinate semialdehyde + NAD+ + H2O <=> Succinate + NADH + H+ (R00713, EC 1.2.1.16). Catalysed by succinate-semialdehyde dehydrogenase / glutarate-semialdehyde dehydrogenase: UCREL1_3357, UCREL1_7477.
- Succinate semialdehyde <=> Succinate. Succinate semialdehyde + NADP+ + H2O <=> Succinate + NADPH + H+ (R00714, EC 1.2.1.16, 1.2.1.79). Catalysed by succinate-semialdehyde dehydrogenase / glutarate-semialdehyde dehydrogenase: UCREL1_3357, UCREL1_7477.
- (S)-3-Hydroxybutanoyl-CoA <=> Acetoacetyl-CoA. (S)-3-Hydroxybutanoyl-CoA + NADP+ <=> Acetoacetyl-CoA + NADPH + H+ (R01976, EC 1.1.1.157). Catalysed by 3-hydroxybutyryl-CoA dehydrogenase: UCREL1_9408.
- 4-Methylcatechol <=> 3-Methyl-cis,cis-hexadienedioate. 4-Methylcatechol + Oxygen <=> 3-Methyl-cis,cis-hexadienedioate (R05299, EC 1.13.11.1). Catalysed by catechol 1,2-dioxygenase: UCREL1_190, UCREL1_9456.
- L-Glutamate <=> L-Glutamine. 2 L-Glutamate + NAD+ <=> L-Glutamine + 2-Oxoglutarate + NADH + H+ (R00093, EC 1.4.1.14). Catalysed by glutamate synthase (NADH): UCREL1_4299.
- L-Glutamate <=> 2-Oxoglutarate. L-Glutamate + NAD+ + H2O <=> 2-Oxoglutarate + Ammonia + NADH + H+ (R00243, EC 1.4.1.2). Catalysed by glutamate dehydrogenase: UCREL1_3115.
- 2-Oxoglutarate <=> Succinyl-CoA. 2-Oxoglutarate + CoA + NAD+ <=> Succinyl-CoA + CO2 + NADH + H+ (R08549, EC 1.2.1.105). Catalysed by 2-oxoglutarate dehydrogenase E1 component: UCREL1_930; dihydrolipoyl dehydrogenase: UCREL1_3410; 2-oxoglutarate dehydrogenase E2 component (dihydrolipoamide succinyltransferase): UCREL1_3401.
- L-Glutamate <=> 4-Aminobutanoate. L-Glutamate <=> 4-Aminobutanoate + CO2 (R00261, EC 4.1.1.15). Catalysed by glutamate decarboxylase: UCREL1_5169, UCREL1_633, UCREL1_7642.
- 4-Aminobutanoate <=> Succinate semialdehyde. 4-Aminobutanoate + 2-Oxoglutarate <=> Succinate semialdehyde + L-Glutamate (R01648, EC 2.6.1.19). Catalysed by 4-aminobutyrate aminotransferase / (S)-3-amino-2-methylpropionate transaminase: UCREL1_10279, UCREL1_3358.
- L-Glutamate <=> L-Glutamyl-tRNA(Glu). tRNA(Glu) + L-Glutamate + ATP <=> L-Glutamyl-tRNA(Glu) + Diphosphate + AMP (R05578, EC 6.1.1.17). Catalysed by glutamyl-tRNA synthetase: UCREL1_3905, UCREL1_4914.
- (S)-4-Amino-5-oxopentanoate <=> 5-Aminolevulinate. 5-Aminolevulinate <=> (S)-4-Amino-5-oxopentanoate (R02272, EC 5.4.3.8). Catalysed by glutamate-1-semialdehyde 2,1-aminomutase: UCREL1_10375.
- 5-Aminolevulinate <=> Porphobilinogen. 2 5-Aminolevulinate <=> Porphobilinogen + 2 H2O (R00036, EC 4.2.1.24). Catalysed by porphobilinogen synthase: UCREL1_11288.
- Porphobilinogen <=> Hydroxymethylbilane. 4 Porphobilinogen + H2O <=> Hydroxymethylbilane + 4 Ammonia (R00084, EC 2.5.1.61). Catalysed by hydroxymethylbilane synthase: UCREL1_3580, UCREL1_3893.
- Uroporphyrinogen III <=> Precorrin 2. 2 S-Adenosyl-L-methionine + Uroporphyrinogen III <=> 2 S-Adenosyl-L-homocysteine + Precorrin 2 (R03194, EC 2.1.1.107). Catalysed by uroporphyrin-III C-methyltransferase: UCREL1_10340.
- Precorrin 2 <=> Sirohydrochlorin. Precorrin 2 + NAD+ <=> Sirohydrochlorin + NADH + H+ (R03947, EC 1.3.1.76). Catalysed by precorrin-2 dehydrogenase / sirohydrochlorin ferrochelatase: UCREL1_7146.
- Isocitrate <=> Glyoxylate. Isocitrate <=> Succinate + Glyoxylate (R00479, EC 4.1.3.1). Catalysed by isocitrate/methylisocitrate lyase: UCREL1_10049, UCREL1_6705.
- Isocitrate <=> 2-Oxoglutarate. Isocitrate + NAD+ <=> 2-Oxoglutarate + CO2 + NADH + H+ (R00709, EC 1.1.1.41). Catalysed by isocitrate dehydrogenase (NAD+): UCREL1_10632, UCREL1_5833.
- 3-Phospho-D-glycerate <=> 3-Phosphonooxypyruvate. 3-Phospho-D-glycerate + NAD+ <=> 3-Phosphonooxypyruvate + NADH + H+ (R01513, EC 1.1.1.95). Catalysed by D-3-phosphoglycerate dehydrogenase / 2-oxoglutarate reductase: UCREL1_11590.
- D-Fructose 6-phosphate <=> D-Erythrose 4-phosphate. D-Fructose 6-phosphate + Orthophosphate <=> Acetyl phosphate + D-Erythrose 4-phosphate + H2O (R00761, EC 4.1.2.22). Catalysed by xylulose-5-phosphate/fructose-6-phosphate phosphoketolase: UCREL1_9108.
- D-Ribose 5-phosphate <=> 5-Phospho-alpha-D-ribose 1-diphosphate. ATP + D-Ribose 5-phosphate <=> AMP + 5-Phospho-alpha-D-ribose 1-diphosphate (R01049, EC 2.7.6.1). Catalysed by ribose-phosphate pyrophosphokinase: UCREL1_10151, UCREL1_5935, UCREL1_7681.
